One subsystem of 1196186.3 (emmamglass/PATHGENN), a genome-scale metabolic model of Listeria monocytogenes serotype 1/2a str. 08-7669: 3 reactions and 5 genes.
The model file names no subsystems; reactions are grouped by the subsystem or pathway that their identifiers have in BiGG, VMH, KEGG or MetaCyc, so a group may be only a fragment of its pathway.
Identifiers like lmn:LM5578_1017 are KEGG genes, often of other species, which seem to stand in for this genome's matching genes.

reaction | equation | compartment | EC | gene rule | PMID
R08911 | Butirosin B <=> Butirosin A | cytosol | 5.1.3.- | ag:BAE07069 | -
FMN reductase | NADPH + FMN + H+ <=> NADP + FMNH2 | cytosol | 1.5.1.-, 1.5.1.29, 1.5.1.38 | lmn:LM5578_1017 or lmr:LMR479A_0316 or lmn:LM5578_2314 or lmo:lmo2351 | -
FMNH2:NAD+ oxidoreductase | NAD + FMNH2 <=> NADH + FMN + H+ | cytosol | 1.5.1.-, 1.5.1.29, 1.5.1.39 | lmn:LM5578_2314 | -

Genes: lmn:LM5578_1017, lmr:LMR479A_0316, lmn:LM5578_2314, lmo:lmo2351, ag:BAE07069

Subsystem: Butirosin and neomycin biosynthesis